One subsystem of 1496.3128.PATRIC.KEGGprot.bhi (csbl/cdifficile_diet_interactions), a genome-scale metabolic model of an organism or community that the file does not name: 5 reactions and 13 genes.
The model file names no subsystems; reactions are grouped by the subsystem or pathway that their identifiers have in BiGG, VMH, KEGG or MetaCyc, so a group may be only a fragment of its pathway.
Identifiers like cdc:CD196_2392 are KEGG genes, often of other species, which seem to stand in for this genome's matching genes.

reaction | equation | compartment | EC | gene rule | PMID
rxn07486 | L-Ascorbate + Protein N-pros-phosphohistidine <=> L-Ascorbate 6-phosphate + Protein histidine | cytosol | 2.7.1.69 | cdc:CD196_2392 or cdf:CD630_25550 or sga:GALLO_2114 or stb:SGPB_1907 or dpm:FNV33_02195 or cdf:CD630_36290 or cdf:CD630_36300 or crn:CAR_c15250 or bcir:C2I06_15950 | -
L-Galactose:Nad+ 1-Oxidoreductase | L-Galactose + NAD <=> L-Galactono-1,4-lactone + NADH + H+ | cytosol | 1.1.1.122, 1.1.1.316 | rxy:Rxyl_3006 or pbk:Back11_08380 | -
D-Glucuronolactone:NAD+ oxidoreductase | Glucurone + 2 H2O + NAD <=> D-Glucarate + NADH + 3 H+ | cytosol | 1.2.1.3 | cdc:CD196_2070 | -
5-Dehydro-4-deoxy-D-glucarate tartronate-semialdehyde-lyase | 5-Dehydro-4-deoxy-D-glucarate <=> Pyruvate + Tartronate semialdehyde | cytosol | 4.1.2.20 | cdc:CD196_1881 | -
rxn02346 | Pyruvate + Tartronate semialdehyde <=> 2-Dehydro-3-deoxy-D-glucarate | cytosol | 4.1.2.20 | cdc:CD196_1881 | -

Subsystem: Ascorbate and aldarate metabolism